A KEGG organism pathway
Organism: Legionella longbeachae (Prokaryotes > Bacteria > other Gammaproteobacteria > Legionella)
Projected from a reference pathway through KEGG orthologs, so not all of it need apply to this organism.

Reaction sequence 1
1. ADP => dADP. dADP + Thioredoxin disulfide + H2O <=> Thioredoxin + ADP (R02017, EC 1.17.4.1). Catalysed by ribonucleoside-diphosphate reductase alpha chain: rir1 (LLO_1440); ribonucleoside-diphosphate reductase beta chain: rir2 (LLO_1439).
2. dADP <=> dATP. ATP + dADP <=> ADP + dATP (R01137, EC 2.7.4.6). Catalysed by nucleoside-diphosphate kinase: ndk (LLO_1528).
3. New starting compound: GDP => dGDP. dGDP + Thioredoxin disulfide + H2O <=> GDP + Thioredoxin (R02019, EC 1.17.4.1). Catalysed by ribonucleoside-diphosphate reductase alpha chain: rir1; ribonucleoside-diphosphate reductase beta chain: rir2.
4. dGDP <=> dGTP. ATP + dGDP <=> ADP + dGTP (R01857, EC 2.7.4.6). Catalysed by nucleoside-diphosphate kinase: ndk.
5. New starting compound: CDP => dCDP. dCDP + Thioredoxin disulfide + H2O <=> Thioredoxin + CDP (R02024, EC 1.17.4.1). Catalysed by ribonucleoside-diphosphate reductase alpha chain: rir1; ribonucleoside-diphosphate reductase beta chain: rir2.
6. dCDP <=> dCTP. ATP + dCDP <=> ADP + dCTP (R02326, EC 2.7.4.6). Catalysed by nucleoside-diphosphate kinase: ndk.
7. New starting compound: UDP <=> dUDP. dUDP + Thioredoxin disulfide + H2O <=> Thioredoxin + UDP (R02018, EC 1.17.4.1). Catalysed by ribonucleoside-diphosphate reductase alpha chain: rir1; ribonucleoside-diphosphate reductase beta chain: rir2.
8. dUDP <=> dUTP. ATP + dUDP <=> ADP + dUTP (R02331, EC 2.7.4.6). Catalysed by nucleoside-diphosphate kinase: ndk.

Reaction sequence 2
1. UDP <=> dUDP. Reaction R02018 (rir1, rir2), as in step 7 of reaction sequence 1.
2. dUDP <=> dUTP. Reaction R02331 (ndk), as in step 8 of reaction sequence 1.
3. dUTP => dUMP. dUTP + H2O <=> dUMP + Diphosphate (R02100, EC 3.6.1.23). Catalysed by dUTP diphosphatase: dut (LLO_3062).
4. dUMP => dTMP. dUMP + 5,10-Methylenetetrahydrofolate <=> Dihydrofolate + dTMP (R02101, EC 2.1.1.45). Catalysed by thymidylate synthase: thyA (LLO_0184).
5. dTMP => dTDP. ATP + dTMP <=> ADP + dTDP (R02094, EC 2.7.4.9). Catalysed by dTMP kinase: tmk (LLO_1487).
6. dTDP <=> dTTP. ATP + dTDP <=> ADP + dTTP (R02093, EC 2.7.4.6). Catalysed by nucleoside-diphosphate kinase: ndk.

Reaction sequence 3
1. IMP => Xanthosine 5'-phosphate. IMP + NAD+ + H2O <=> Xanthosine 5'-phosphate + NADH + H+ (R01130, EC 1.1.1.205). Catalysed by IMP dehydrogenase: LLO_0205, guaB (LLO_2252).
2. Xanthosine 5'-phosphate => GMP. ATP + Xanthosine 5'-phosphate + Ammonia <=> AMP + Diphosphate + GMP (R01230, EC 6.3.5.2). Catalysed by GMP synthase (glutamine-hydrolysing): guaA (LLO_2251). Alternatively: ATP + Xanthosine 5'-phosphate + L-Glutamine + H2O <=> AMP + Diphosphate + GMP + L-Glutamate (R01231, EC 6.3.5.2). Catalysed by GMP synthase (glutamine-hydrolysing): guaA.
3. GMP <=> GDP. ATP + GMP <=> ADP + GDP (R00332, EC 2.7.4.8). Catalysed by guanylate kinase: gmk (LLO_0906).
4. GDP <=> GTP. ATP + GDP <=> ADP + GTP (R00330, EC 2.7.4.6). Catalysed by nucleoside-diphosphate kinase: ndk.

Reaction sequence 4
1. UMP <=> UDP. ATP + UMP <=> ADP + UDP (R00158, EC 2.7.4.22). Catalysed by uridylate kinase: pyrH (LLO_1718).
2. UDP <=> UTP. ATP + UDP <=> ADP + UTP (R00156, EC 2.7.4.6). Catalysed by nucleoside-diphosphate kinase: ndk.
3. UTP => CTP. ATP + UTP + Ammonia <=> ADP + Orthophosphate + CTP (R00571, EC 6.3.4.2). Catalysed by CTP synthase: pyrG (LLO_1039). Alternatively: ATP + UTP + L-Glutamine + H2O <=> ADP + Orthophosphate + CTP + L-Glutamate (R00573, EC 6.3.4.2). Catalysed by CTP synthase: pyrG.
4. CTP <=> CDP. ATP + CDP <=> ADP + CTP (R00570, EC 2.7.4.6). Catalysed by nucleoside-diphosphate kinase: ndk.

Reaction sequence 5
1. IMP => N6-(1,2-Dicarboxyethyl)-AMP. GTP + IMP + L-Aspartate <=> GDP + Orthophosphate + N6-(1,2-Dicarboxyethyl)-AMP (R01135, EC 6.3.4.4). Catalysed by adenylosuccinate synthase: purA (LLO_2700).
2. N6-(1,2-Dicarboxyethyl)-AMP => AMP. N6-(1,2-Dicarboxyethyl)-AMP <=> Fumarate + AMP (R01083, EC 4.3.2.2). Catalysed by adenylosuccinate lyase: purB (LLO_2055).
3. AMP <=> ADP. ATP + AMP <=> 2 ADP (R00127, EC 2.7.4.3). Catalysed by adenylate kinase: adk (LLO_1497).
4. ADP <=> ATP. ATP + NDP <=> ADP + Nucleoside triphosphate (R00331, EC 2.7.4.6). Catalysed by nucleoside-diphosphate kinase: ndk.

Reaction sequence 6 (genes listed for only part of it)
1. AMP => IMP. Reaction R00181. No gene is listed for this step.
2. IMP => Inosine. IMP + H2O <=> Inosine + Orthophosphate (R01126, EC 3.1.3.5). Catalysed by 5'/3'-nucleotidase: surE (LLO_1149).
3. From the substrate of step 1: AMP => Adenosine. AMP + H2O <=> Adenosine + Orthophosphate (R00183, EC 3.1.3.5). Catalysed by 5'/3'-nucleotidase: surE.
4. Adenosine => Inosine. Adenosine + H2O <=> Inosine + Ammonia (R01560, EC 3.5.4.4). Catalysed by adenosine deaminase: add (LLO_2699), add (LLO_2743); purine-nucleoside/S-methyl-5'-thioadenosine phosphorylase / adenosine deaminase: LLO_2347.
5. Inosine <=> Hypoxanthine. Inosine + Orthophosphate <=> Hypoxanthine + alpha-D-Ribose 1-phosphate (R01863, EC 2.4.2.1). Catalysed by purine-nucleoside phosphorylase: xapA (LLO_1785); purine-nucleoside/S-methyl-5'-thioadenosine phosphorylase / adenosine deaminase: LLO_2347.
6. Hypoxanthine => Xanthine. Reaction R01768 or R01769. No gene is listed for this step.
7. Xanthine => Urate. Reaction R02103 or R02107. No gene is listed for this step.

Reaction sequence 7 (genes listed for only part of it)
1. GMP => Guanosine. GMP + H2O <=> Guanosine + Orthophosphate (R01227, EC 3.1.3.5). Catalysed by 5'/3'-nucleotidase: surE.
2. Guanosine <=> Guanine. Guanosine + Orthophosphate <=> Guanine + alpha-D-Ribose 1-phosphate (R02147, EC 2.4.2.1). Catalysed by purine-nucleoside phosphorylase: xapA; purine-nucleoside/S-methyl-5'-thioadenosine phosphorylase / adenosine deaminase: LLO_2347.
3. Guanine => Xanthine. Reaction R01676. No gene is listed for this step.
4. Xanthine => Urate. Reaction R02103 or R02107. No gene is listed for this step.

Further reactions
Adenine => Hypoxanthine. Adenine + H2O <=> Hypoxanthine + Ammonia (R01244, EC 3.5.4.2). Catalysed by adenine deaminase: add (LLO_3099).
Hypoxanthine => IMP. IMP + Diphosphate <=> Hypoxanthine + 5-Phospho-alpha-D-ribose 1-diphosphate (R01132, EC 2.4.2.8). Catalysed by hypoxanthine phosphoribosyltransferase: LLO_1593.
dGTP => Deoxyguanosine. dGTP + H2O <=> Deoxyguanosine + Triphosphate (R01856, EC 3.1.5.1). Catalysed by dGTPase: LLO_1271.
dGMP => Deoxyguanosine. dGMP + H2O <=> Deoxyguanosine + Orthophosphate (R01968, EC 3.1.3.5). Catalysed by 5'/3'-nucleotidase: surE.
Deoxyguanosine <=> Guanine. Deoxyguanosine + Orthophosphate <=> Guanine + 2-Deoxy-D-ribose 1-phosphate (R01969, EC 2.4.2.1). Catalysed by purine-nucleoside phosphorylase: xapA.
Guanine => GMP. GMP + Diphosphate <=> Guanine + 5-Phospho-alpha-D-ribose 1-diphosphate (R01229, EC 2.4.2.8). Catalysed by hypoxanthine phosphoribosyltransferase: LLO_1593.
dGMP <=> dGDP. ATP + dGMP <=> ADP + dGDP (R02090, EC 2.7.4.8). Catalysed by guanylate kinase: gmk.
Cytosine => Uracil. Cytosine + H2O <=> Uracil + Ammonia (R00974, EC 3.5.4.1). Catalysed by cytosine/creatinine deaminase: FCA (LLO_2521).
Uracil => UMP. UMP + Diphosphate <=> Uracil + 5-Phospho-alpha-D-ribose 1-diphosphate (R00966, EC 2.4.2.9). Catalysed by uracil phosphoribosyltransferase: upp (LLO_2617).
UMP => Uridine. UMP + H2O <=> Uridine + Orthophosphate (R00963, EC 3.1.3.5). Catalysed by 5'/3'-nucleotidase: surE.
Uridine => UMP. ATP + Uridine <=> ADP + UMP (R00964, EC 2.7.1.48). Catalysed by uridine kinase: LLO_0005, udk (LLO_1045).
Uridine => UMP. GTP + Uridine <=> GDP + UMP (R00968, EC 2.7.1.48). Catalysed by uridine kinase: LLO_0005, udk.
CMP => Cytidine. CMP + H2O <=> Cytidine + Orthophosphate (R00511, EC 3.1.3.5). Catalysed by 5'/3'-nucleotidase: surE.
Cytidine => CMP. ATP + Cytidine <=> ADP + CMP (R00513, EC 2.7.1.48). Catalysed by uridine kinase: LLO_0005, udk.
CMP <=> CDP. ATP + CMP <=> ADP + CDP (R00512, EC 2.7.4.25). Catalysed by CMP/dCMP kinase: kcy (LLO_1799).
Cytidine => CMP. GTP + Cytidine <=> GDP + CMP (R00517, EC 2.7.1.48). Catalysed by uridine kinase: LLO_0005, udk.
Cytidine => Uridine. Cytidine + H2O <=> Uridine + Ammonia (R01878, EC 3.5.4.5). Catalysed by cytidine deaminase: cdd (LLO_1784).
dUMP => dUDP. ATP + dUMP <=> ADP + dUDP (R02098, EC 2.7.4.9). Catalysed by dTMP kinase: tmk.
dUMP => Deoxyuridine. dUMP + H2O <=> Deoxyuridine + Orthophosphate (R02102, EC 3.1.3.5). Catalysed by 5'/3'-nucleotidase: surE.
Deoxyuridine => dUMP. ATP + Deoxyuridine <=> ADP + dUMP (R02099, EC 2.7.1.21). Catalysed by thymidine kinase: tdk (LLO_0019).
dCMP => Deoxycytidine. dCMP + H2O <=> Deoxycytidine + Orthophosphate (R01664, EC 3.1.3.5). Catalysed by 5'/3'-nucleotidase: surE.
dCMP <=> dCDP. ATP + dCMP <=> ADP + dCDP (R01665, EC 2.7.4.25). Catalysed by CMP/dCMP kinase: kcy.
Deoxycytidine => Deoxyuridine. Deoxycytidine + H2O <=> Deoxyuridine + Ammonia (R02485, EC 3.5.4.5). Catalysed by cytidine deaminase: cdd.
dCTP => dUTP. dCTP + H2O <=> dUTP + Ammonia (R02325, EC 3.5.4.13). Catalysed by dCTP deaminase: dcd (LLO_0072).
dTMP => Thymidine. dTMP + H2O <=> Thymidine + Orthophosphate (R01569, EC 3.1.3.5). Catalysed by 5'/3'-nucleotidase: surE.
Thymidine => dTMP. ATP + Thymidine <=> ADP + dTMP (R01567, EC 2.7.1.21). Catalysed by thymidine kinase: tdk.
Thymidine <=> Thymine. Thymidine + Orthophosphate <=> Thymine + 2-Deoxy-D-ribose 1-phosphate (R01570, EC 2.4.2.4). Catalysed by thymidine phosphorylase: LLO_2198.
dTTP => dTMP. dTTP + H2O <=> dTMP + Diphosphate (R11323, EC 3.6.1.-). Catalysed by nucleoside triphosphate pyrophosphatase: LLO_2519, yhdE (LLO_3203).
Adenosine <=> Adenine. Adenosine + Orthophosphate <=> Adenine + alpha-D-Ribose 1-phosphate (R01561, EC 2.4.2.1). Catalysed by purine-nucleoside phosphorylase: xapA; purine-nucleoside/S-methyl-5'-thioadenosine phosphorylase / adenosine deaminase: LLO_2347.
Xanthine => Xanthosine 5'-phosphate. Xanthosine 5'-phosphate + Diphosphate <=> Xanthine + 5-Phospho-alpha-D-ribose 1-diphosphate (R02142, EC 2.4.2.8). Catalysed by hypoxanthine phosphoribosyltransferase: LLO_1593.
Xanthosine 5'-phosphate => Xanthosine. Xanthosine 5'-phosphate + H2O <=> Xanthosine + Orthophosphate (R02719, EC 3.1.3.5). Catalysed by 5'/3'-nucleotidase: surE.
Xanthosine <=> Xanthine. Xanthosine + Orthophosphate <=> Xanthine + alpha-D-Ribose 1-phosphate (R02297, EC 2.4.2.1). Catalysed by purine-nucleoside phosphorylase: xapA.
UTP => UMP. UTP + H2O <=> UMP + Diphosphate (R00662, EC 3.6.1.-). Catalysed by nucleoside triphosphate pyrophosphatase: LLO_2519, yhdE.
CTP => CMP. CTP + H2O <=> CMP + Diphosphate (R00515, EC 3.6.1.-). Catalysed by nucleoside triphosphate pyrophosphatase: LLO_2519, yhdE.
XTP => Xanthosine 5'-phosphate. XTP + H2O <=> Xanthosine 5'-phosphate + Diphosphate (R02720, EC 3.6.1.66). Catalysed by XTP/dITP diphosphohydrolase: yggV (LLO_3056).
dIDP <=> dITP. ATP + dIDP <=> ADP + dITP (R03530, EC 2.7.4.6). Catalysed by nucleoside-diphosphate kinase: ndk.
dITP => 2'-Deoxyinosine 5'-phosphate. dITP + H2O <=> 2'-Deoxyinosine 5'-phosphate + Diphosphate (R03531, EC 3.6.1.66). Catalysed by XTP/dITP diphosphohydrolase: yggV.
2'-Deoxyinosine 5'-phosphate => Deoxyinosine. 2'-Deoxyinosine 5'-phosphate + H2O <=> Deoxyinosine + Orthophosphate (R12958, EC 3.1.3.5). Catalysed by 5'/3'-nucleotidase: surE.
Deoxyinosine <=> Hypoxanthine. Deoxyinosine + Orthophosphate <=> Hypoxanthine + 2-Deoxy-D-ribose 1-phosphate (R02748, EC 2.4.2.1). Catalysed by purine-nucleoside phosphorylase: xapA.
IDP <=> ITP. ATP + IDP <=> ADP + ITP (R00722, EC 2.7.4.6). Catalysed by nucleoside-diphosphate kinase: ndk.
dAMP <=> dADP. ATP + dAMP <=> ADP + dADP (R01547, EC 2.7.4.3). Catalysed by adenylate kinase: adk.
dAMP => Deoxyadenosine. dAMP + H2O <=> Deoxyadenosine + Orthophosphate (R02088, EC 3.1.3.5). Catalysed by 5'/3'-nucleotidase: surE.
Deoxyadenosine => Deoxyinosine. Deoxyadenosine + H2O <=> Deoxyinosine + Ammonia (R02556, EC 3.5.4.4). Catalysed by adenosine deaminase: add.
Deoxyadenosine <=> Adenine. Deoxyadenosine + Orthophosphate <=> Adenine + 2-Deoxy-D-ribose 1-phosphate (R02557, EC 2.4.2.1). Catalysed by purine-nucleoside phosphorylase: xapA.

Name of this pathway: Nucleotide metabolism - Legionella longbeachae
KEGG pathway llo01232
Class: Pathway map

Modules complete in this genome
Adenine ribonucleotide biosynthesis, IMP => ADP,ATP (M00049)
Guanine ribonucleotide biosynthesis, IMP => GDP,GTP (M00050)
Pyrimidine ribonucleotide biosynthesis, UMP => UDP/UTP,CDP/CTP (M00052)
Deoxyribonucleotide biosynthesis, ADP/GDP/CDP/UDP => dATP/dGTP/dCTP/dUTP (M00053)
Pyrimidine deoxyribonucleotide biosynthesis, UDP => dTTP (M00938)
